AGORA2 Salmonella enterica subsp enterica serovar Enteritidis str CDC 2010K 1594: Glutamate metabolism
Organism: Salmonella enterica subsp enterica serovar Enteritidis str CDC 2010K 1594
9 reactions and 13 genes.

- D-Glutamate <=> L-glutamate in the cytosol. glutamate racemase (EC 5.1.1.3), encoded by 882874.3.155.peg.
- 2-Oxoglutarate + L-alanine <=> L-glutamate + Pyruvate in the cytosol. L-Alanine Transaminase (EC 2.6.1.2), encoded by 882874.3.258.peg.
- ATP + L-glutamate + Ammonium => ADP + L-glutamine + H+ + phosphate in the cytosol. Glutamine Synthetase (EC 6.3.1.2), encoded by 882874.3.15_18.peg.
- L-glutamine + H2O => L-glutamate + Ammonium in the cytosol. glutaminase (EC 1.4.1.13, 1.4.7.1, 3.5.1.2, 3.5.1.38, 4.3.3.6, 6.3.4.2, 6.3.5.2, 6.3.5.4, 6.3.5.5), encoded by 882874.3.3532.peg.
- 2 L-glutamate + NADP+ <=> 2-Oxoglutarate + L-glutamine + H+ + NADPH in the cytosol. L-Glutamate:NADP+ oxidoreductase (transaminating) (EC 1.4.1.13), encoded by SEEE1594_RS30935 and (SEEE1594_RS30930 or SEEE1594_RS26100 or SEEE1594_RS34010).
- 4-Aminobutanoate + 2-Oxoglutarate => L-glutamate + Succinic semialdehyde in the cytosol. 4-aminobutyrate transaminase (EC 2.6.1.19), encoded by SEEE1594_RS33610.
- 2-Oxoglutarate + L-glutamine + H+ + NADH => 2 L-glutamate + NAD+ in the cytosol. glutamate synthase (NADH2) (EC 1.4.1.13), encoded by 882874.3.1439_2.peg or 882874.3.1440_1.peg or 882874.3.415_2.peg.
- 1-Pyrroline-5-carboxylate + 2 H2O + NAD+ => L-glutamate + H+ + NADH in the cytosol. 1-pyrroline-5-carboxylate dehydrogenase (EC 1.5.1.12), encoded by SEEE1594_RS35000.
- L-Glutamate 5-semialdehyde + H2O + NAD+ => L-glutamate + 2 H+ + NADH in the cytosol. 1-pyrroline-5-carboxylate dehydrogenase (EC 1.5.1.12), encoded by SEEE1594_RS35000.